Serinicoccus-marinus (paromita98/RECONSTRUCTION-OF-GENOME-SCALE-METABOLIC-MODEL): heterolactic fermentation
Organism: Serinicoccus marinus
49 reactions and 11 genes.

1. ATP:D-glucose 6-phosphotransferase, EC 2.7.1.1, 2.7.1.2
   D-Glucose + ATP => H+ + ADP + D-glucose-6-phosphate  (cytosol)
   KEGG R00299; MetaNetX MNXR100612

2. D-glucose-6-phosphate aldose-ketose-isomerase, EC 5.3.1.9
   D-glucose-6-phosphate <=> D-fructose-6-phosphate  (cytosol)
   KEGG R00771; MetaNetX MNXR106678

3. beta-D-Glucose 6-phosphate ketol-isomerase, EC 5.3.1.9
   beta-D-Glucose 6-phosphate <=> D-fructose-6-phosphate  (cytosol)

4. D-glucose-6-phosphate:NADP+ 1-oxidoreductase, EC 1.1.1.49
   NADP + D-glucose-6-phosphate <=> H+ + NADPH + 6-phospho-D-glucono-1-5-lactone  (cytosol)
   Genes: NZ_CP043808_1_1035431_1034061 or NZ_CP043808_1_3131358_3130042
   KEGG R00835; MetaNetX MNXR99907

5. beta-D-Glucose-6-phosphate:NADP+ 1-oxoreductase, EC 1.1.1.49
   NADP + beta-D-Glucose 6-phosphate <=> H+ + NADPH + 6-phospho-D-glucono-1-5-lactone  (cytosol)
   Genes: NZ_CP043808_1_1035431_1034061 or NZ_CP043808_1_3131358_3130042
   KEGG R02736; MetaNetX MNXR99903

6. D-glucose-6-phosphate:NADP+ 1-oxidoreductase, EC 1.1.1.49
   NADP + 6-O-phosphonato-alpha-D-glucopyranose <=> H+ + NADPH + 6-phospho-D-glucono-1-5-lactone  (cytosol)
   Genes: NZ_CP043808_1_1035431_1034061 or NZ_CP043808_1_3131358_3130042

7. alpha-D-Glucose 6-phosphate ketol-isomerase, EC 5.3.1.9
   D-glucose-6-phosphate <=> beta-D-Glucose 6-phosphate  (cytosol)

8. 2-phospho-D-glycerate hydro-lyase (phosphoenolpyruvate-forming), EC 4.2.1.11
   2-Phospho-D-glycerate <=> H2O + Phosphoenolpyruvate  (cytosol)
   Genes: NZ_CP043808_1_557646_558617
   KEGG R00658; MetaNetX MNXR97932

9. ATP:pyruvate 2-O-phosphotransferase, EC 2.7.1.40
   H+ + ADP + Phosphoenolpyruvate => Pyruvate + ATP  (cytosol)
   Genes: NZ_CP043808_1_1817738_1816320
   KEGG R00200; MetaNetX MNXR103371

10. (S)-Lactate:NAD+ oxidoreductase, EC 1.1.1.27
   NAD + L-Lactate <=> H+ + Pyruvate + NADH  (cytosol)
   Genes: NZ_CP043808_1_962032_962919
   KEGG R00703; MetaNetX MNXR101040

11. (R)-Lactate:NAD+ oxidoreductase, EC 1.1.1.28
   NAD + D-Lactate <=> H+ + Pyruvate + NADH  (cytosol)
   KEGG R00704; MetaNetX MNXR101037

12. GTP:pyruvate 2-O-phosphotransferase, EC 2.7.1.40
   H+ + Phosphoenolpyruvate + GDP => Pyruvate + GTP  (cytosol)
   Genes: NZ_CP043808_1_1817738_1816320
   KEGG R00430; MetaNetX MNXR100460

13. CTP:pyruvate 2-O-phosphotransferase, EC 2.7.1.40
   H+ + Phosphoenolpyruvate + CDP => Pyruvate + CTP  (cytosol)
   Genes: NZ_CP043808_1_1817738_1816320
   KEGG R00572; MetaNetX MNXR103373

14. UTP:pyruvate 2-O-phosphotransferase, EC 2.7.1.40
   H+ + UDP + Phosphoenolpyruvate => Pyruvate + UTP  (cytosol)
   Genes: NZ_CP043808_1_1817738_1816320
   KEGG R00659; MetaNetX MNXR103372

15. ITP:pyruvate 2-O-phosphotransferase, EC 2.7.1.40
   H+ + Phosphoenolpyruvate + IDP => Pyruvate + ITP  (cytosol)
   Genes: NZ_CP043808_1_1817738_1816320
   KEGG R00724; MetaNetX MNXR103374

16. dATP:pyruvate 2-O-phosphotransferase, EC 2.7.1.40
   H+ + Phosphoenolpyruvate + dADP => Pyruvate + dATP  (cytosol)
   Genes: NZ_CP043808_1_1817738_1816320
   KEGG R01138; MetaNetX MNXR97145

17. dGTP:pyruvate 2-O-phosphotransferase, EC 2.7.1.40
   H+ + Phosphoenolpyruvate + dGDP => Pyruvate + dGTP  (cytosol)
   Genes: NZ_CP043808_1_1817738_1816320
   KEGG R01858; MetaNetX MNXR95613

18. NTP:pyruvate O2-phosphotransferase, EC 2.7.1.40
   H+ + Phosphoenolpyruvate + NDP => Pyruvate + NTP  (cytosol)
   Genes: NZ_CP043808_1_1817738_1816320
   KEGG R02320; MetaNetX MNXR107441

19. Ethanol:NAD+ oxidoreductase, EC 1.1.1.1
   NAD + Ethanol <=> H+ + NADH + Acetaldehyde  (cytosol)
   KEGG R00754; MetaNetX MNXR95725

20. acetaldehyde:NAD+ oxidoreductase (CoA-acetylating), EC 1.2.1.10
   NAD + CoA + Acetaldehyde <=> H+ + NADH + Acetyl-CoA  (cytosol)
   KEGG R00228; MetaNetX MNXR95210

21. acetyl-CoA:phosphate acetyltransferase, EC 2.3.1.8
   Phosphate + Acetyl-CoA <=> CoA + Acetylphosphate  (cytosol)
   Genes: NZ_CP043808_1_1578219_1576183
   KEGG R00230; MetaNetX MNXR103319

22. Glycerol:NAD+ oxidoreductase, EC 1.1.1.21, 1.1.1.139
   NAD + Glycerol <=> H+ + NADH + D-Glyceraldehyde  (cytosol)
   Genes: NZ_CP043808_1_1669640_1670455 or NZ_CP043808_1_2818949_2818134
   KEGG R01036; MetaNetX MNXR95709

23. D-Glyceraldehyde-3-phosphate:NAD+ oxidoreductase(phosphorylating), EC 1.2.1.12
   Phosphate + NAD + Glyceraldehyde3-phosphate <=> H+ + NADH + 1,3-Bisphospho-D-glycerate  (cytosol)
   Genes: NZ_CP043808_1_1779949_1778963
   KEGG R01061; MetaNetX MNXR100040

24. ATP:3-phospho-D-glycerate 1-phosphotransferase, EC 2.7.2.3
   3-Phosphoglycerate + ATP <=> ADP + 1,3-Bisphospho-D-glycerate  (cytosol)
   Genes: NZ_CP043808_1_1778951_1777737
   KEGG R01512; MetaNetX MNXR102538

25. butanal:NAD+ oxidoreductase (CoA-acylating), EC 1.2.1.10
   NAD + CoA + Butanal <=> H+ + NADH + Butyryl-CoA  (cytosol)
   KEGG R01172; MetaNetX MNXR96320

26. 2,3-bisphospho-D-glycerate 2-phosphohydrolase, EC 5.4.2.11, 3.1.3.13
   H2O + DPG => Phosphate + 2 H+ + 3-Phosphoglycerate  (cytosol)
   Genes: NZ_CP043808_1_2774420_2773683

27. 2-Phospho-D-glycerate 2,3-phosphomutase, EC 5.4.2.11, 3.1.3.13
   2-Phospho-D-glycerate <=> 3-Phosphoglycerate  (cytosol)
   Genes: NZ_CP043808_1_2774420_2773683
   KEGG R01518; MetaNetX MNXR102547

28. D-Ribulose-5-phosphate 3-epimerase, EC 5.1.3.1
   D-Ribulose5-phosphate <=> D-Xylulose5-phosphate  (cytosol)
   KEGG R01529; MetaNetX MNXR104083

29. ATP:beta-D-glucose 6-phosphotransferase, EC 2.7.1.1, 2.7.1.2
   beta-D-Glucose + ATP => H+ + ADP + beta-D-Glucose 6-phosphate  (cytosol)
   KEGG R01600; MetaNetX MNXR107081

30. Retinol:NAD+ oxidoreductase, EC 1.1.1.1
   NAD + Retinol <=> H+ + NADH + Retinal  (cytosol)
   KEGG R02124; MetaNetX MNXR103439

31. Propane-1,3-diol:NAD+ 1-oxidoreductase, EC 1.1.1.1
   H+ + NADH + Propanal <=> NAD + Optal  (cytosol)
   KEGG R02377; MetaNetX MNXR95727

32. Phenylethylalcohol:NAD+ oxidoreductase, EC 1.1.1.1
   NAD + 2-phenylethanol <=> H+ + NADH + alpha-Tolualdehyde  (cytosol)
   KEGG R02611; MetaNetX MNXR95722

33. 3-Mercaptolactate:NAD+ oxidoreductase, EC 1.1.1.27
   NAD + 3-Mercaptolactate <=> H+ + NADH + Mercaptopyruvate  (cytosol)
   Genes: NZ_CP043808_1_962032_962919
   KEGG R03104; MetaNetX MNXR107949

34. 3-Phospho-D-erythronate hydro-lyase, EC 4.2.1.11
   3-Phospho-D-erythronate <=> H2O + Phosphoenol-4-deoxy-3-tetrulosonate  (cytosol)
   Genes: NZ_CP043808_1_557646_558617
   KEGG R04206; MetaNetX MNXR108733

35. 4-Hydroxyphenylethanol:NAD+ oxidoreductase, EC 1.1.1.1
   NAD + Tyrosol <=> H+ + NADH + 4-Hydroxyphenylacetaldehyde  (cytosol)
   KEGG R04304; MetaNetX MNXR108795

36. rxn03282, EC 1.1.1.1
   NAD + 5beta-Cholestane-3alpha,7alpha,26-triol <=> H+ + NADH + 3alpha,7alpha-Dihydroxy-5beta-cholestan-26-al  (cytosol)
   KEGG R04805; MetaNetX MNXR109129

37. 3,4-Dihydroxyphenylethyleneglycol:NAD+ oxidoreductase, EC 1.1.1.1
   NAD + 3,4-Dihydroxyphenylethyleneglycol <=> H+ + NADH + 3,4-Dihydroxymandelaldehyde  (cytosol)
   KEGG R04880; MetaNetX MNXR94833

38. 3-Methylbutanol:NAD(P) oxidoreductase, EC 1.1.1.1
   NAD + Isoamyl alcohol <=> H+ + NADH + 3-Methylbutanal  (cytosol)
   MetaNetX MNXR95720

39. 1-hydroxymethylnaphthalene:NAD+ oxidoreductase, EC 1.1.1.1
   NAD + 1-Naphthalenemethanol <=> H+ + NADH + 1-Naphthaldehyde  (cytosol)
   KEGG R06917; MetaNetX MNXR110642

40. (2-naphthyl)methanol:NAD+ oxidoreductase, EC 1.1.1.1
   NAD + (2-Naphthyl)methanol <=> H+ + NADH + 2-Naphthaldehyde  (cytosol)
   KEGG R06927; MetaNetX MNXR110652

41. Trichloroethanol:NAD+ oxidoreductase, EC 1.1.1.1
   H+ + NADH + Chloral hydrate => H2O + NAD + Trichloroethanol  (cytosol)
   KEGG R07105; MetaNetX MNXR110813

42. alcophosphamide:NAD+ oxidoreductase, EC 1.1.1.1
   H+ + NADH + Aldophosphamide <=> NAD + Alcophosphamide  (cytosol)
   KEGG R08281; MetaNetX MNXR111836

43. 2-phenyl-1,3-propanediol monocarbamate:NAD+ oxidoreductase, EC 1.1.1.1
   NAD + 2-Phenyl-1,3-propanediol monocarbamate <=> H+ + NADH + 3-Carbamoyl-2-phenylpropionaldehyde  (cytosol)
   KEGG R08306; MetaNetX MNXR111858

44. 4-hydroxy-5-phenyltetrahydro-1,3-oxazin-2-one:NAD+ oxidoreductase, EC 1.1.1.1
   NAD + 4-Hydroxy-5-phenyltetrahydro-1,3-oxazin-2-one <=> H+ + NADH + 5-Phenyl-1,3-oxazinane-2,4-dione  (cytosol)
   KEGG R08310; MetaNetX MNXR111862

45. trans-3-Chloro-2-propene-1-ol:NAD+ oxidoreductase, EC 1.1.1.1
   NAD + trans-3-Chloro-2-propene-1-ol <=> H+ + NADH + 3-Chloroallyl aldehyde  (cytosol)
   KEGG R05233; MetaNetX MNXR109409

46. cis-3-Chloro-2-propene-1-ol:NAD+ oxidoreductase, EC 1.1.1.1
   NAD + cis-3-Chloro-2-propene-1-ol <=> H+ + NADH + cis-3-Chloroallyl aldehyde  (cytosol)
   KEGG R05234; MetaNetX MNXR109410

47. ATP:alpha-D-glucose 6-phosphotransferase, EC 2.7.1.1, 2.7.1.2
   ATP + ALPHA-D-GLUCOSE => H+ + ADP + 6-O-phosphonato-alpha-D-glucopyranose  (cytosol)

48. alpha-D-Glucose 6-phosphate ketol-isomerase, EC 5.3.1.9
   6-O-phosphonato-alpha-D-glucopyranose <=> 6-O-phosphonato-beta-D-fructofuranose  (cytosol)

49. Ribulose Phosphate 3 Epimerase, EC 5.1.3.1
   L-ribulose-5-phosphate <=> L-Xylulose 5-phosphate  (cytosol)